Peptostreptococcus_stomatis_DSM_17678 (TobyL98/RP2_gutFBA): Thiamine metabolism
Organism: Peptostreptococcus stomatis DSM 17678
8 reactions and 7 genes.

1. 4-amino-5-hydroxymethyl-2-methylpyrimidine synthetase (AHMMPS)
   Water + 5-amino-1-(5-phospho-D-ribosyl)imidazole -> hydrogenphosphate + 0.5 O2 + 4-Amino-5-hydroxymethyl-2-methylpyrimidine + glycolaldehyde  (cytosol)
   Genes: g.2602.peg.551

2. hydroxymethylpyrimidine kinase (ATP) (HMPK1), EC 2.7.1.49
   ATP + 4-Amino-5-hydroxymethyl-2-methylpyrimidine -> proton + ADP + 4-Amino-2-methyl-5-phosphomethylpyrimidine  (cytosol)
   Genes: 596315.3.peg.229

3. phosphomethylpyrimidine kinase (PMPK), EC 2.7.4.7
   ATP + 4-Amino-2-methyl-5-phosphomethylpyrimidine -> ADP + 2-Methyl-4-amino-5-hydroxymethylpyrimidine diphosphate  (cytosol)
   Genes: 596315.3.peg.229

4. thiamine-phosphate diphosphorylase (TMPPP), EC 2.5.1.3
   proton + 2-Methyl-4-amino-5-hydroxymethylpyrimidine diphosphate + 4-Methyl-5-(2-phosphoethyl)-thiazole -> Diphosphate + Thiamin monophosphate  (cytosol)
   Genes: 596315.3.peg.228

5. 4-amino-2-methyl-5-phosphomethylpyrimidine synthetase (AMPMS2)
   Water + Nicotinamide adenine dinucleotide + 5-amino-1-(5-phospho-D-ribosyl)imidazole -> 3 proton + Nicotinamide adenine dinucleotide - reduced + 4-Amino-2-methyl-5-phosphomethylpyrimidine + 2 Formate  (cytosol)
   Genes: 596315.3.peg.227

6. thiazole phosphate synthesis (THZPSN)
   ATP + L-cysteine + 1-deoxy-D-xylulose 5-phosphate + L-tyrosine -> Water + proton + carbon dioxide + AMP + Diphosphate + L-alanine + 4-Hydroxy-benzyl alcohol + 4-Methyl-5-(2-phosphoethyl)-thiazole  (cytosol)
   Genes: 596315.3.peg.349

7. Thiamin pyrophosphokinase (EC 2.7.6.2) (TMDPK)
   ATP + Thiamin -> proton + AMP + Thiamine diphosphate  (cytosol)
   Genes: g.2602.peg.950

8. thiaminase (TMN), EC 3.5.99.2
   Water + Thiamin -> proton + 4-Amino-5-hydroxymethyl-2-methylpyrimidine + 4-Methyl-5-(2-hydroxyethyl)-thiazole  (cytosol)
   Genes: g.2602.peg.975

Genes: g.2602.peg.551, 596315.3.peg.227, 596315.3.peg.229, 596315.3.peg.349, g.2602.peg.950, g.2602.peg.975, 596315.3.peg.228